Glutathione metabolism - Pseudomonas sp. NS1(2017)
KEGG pathway psns00480
Organism: Pseudomonas sp. NS1(2017) (Prokaryotes > Bacteria > other Gammaproteobacteria > Pseudomonas)
The steps and any description are KEGG's general ones. This genome's genes are matched to them by orthology.
Only part of this genome's gene assignments is listed here.
Class: Metabolism > Metabolism of other amino acids

[Glutathione biosynthesis, glutamate => glutathione (module M00118, complete in this genome)]
1) L-Glutamate => gamma-L-Glutamyl-L-cysteine. ATP + L-Glutamate + L-Cysteine <=> ADP + Orthophosphate + gamma-L-Glutamyl-L-cysteine (R00894, EC 6.3.2.2). Catalysed by glutamate---cysteine ligase: CI807_07795.
2) gamma-L-Glutamyl-L-cysteine => Glutathione. ATP + gamma-L-Glutamyl-L-cysteine + Glycine <=> ADP + Orthophosphate + Glutathione (R00497, EC 6.3.2.3). Catalysed by glutathione synthase: CI807_04445.

[Further reactions]
- 5-Oxoproline => L-Glutamate. ATP + 5-Oxoproline + 2 H2O <=> ADP + Orthophosphate + L-Glutamate (R00251, EC 3.5.2.9). Catalysed by 5-oxoprolinase (ATP-hydrolysing) subunit A: CI807_14530, CI807_30190; 5-oxoprolinase (ATP-hydrolysing) subunit B: CI807_14535; 5-oxoprolinase (ATP-hydrolysing) subunit C: CI807_14540.
- NADPH + Glutathione disulfide => NADP+ + Glutathione. 2 Glutathione + NADP+ <=> Glutathione disulfide + NADPH + H+ (R00115, EC 1.8.1.7). Catalysed by glutathione reductase (NADPH): CI807_22835.
- Glutathione => Glutathione disulfide. Hydrogen peroxide + 2 Glutathione <=> Glutathione disulfide + 2 H2O (R00274, EC 1.11.1.9). Catalysed by glutathione peroxidase: CI807_00785, CI807_15715, CI807_28510.
- Glutathione => Cys-Gly + L-Glutamate. Glutathione + H2O <=> Cys-Gly + L-Glutamate (R00494, EC 3.4.19.13). Catalysed by gamma-glutamyltranspeptidase / glutathione hydrolase: ggt (CI807_10320), ggt (CI807_21150), CI807_26775.
- Cys-Gly => Glycine + L-Cysteine. Cys-Gly + H2O <=> L-Cysteine + Glycine (R00899, EC 3.4.11.1, 3.4.11.2). Catalysed by leucyl aminopeptidase: CI807_12170; aminopeptidase N: pepN (CI807_20170).
- Glutathione + L-Amino acid => (5-L-Glutamyl)-L-amino acid + Cys-Gly. Glutathione + L-Amino acid <=> Cys-Gly + (5-L-Glutamyl)-L-amino acid (R01262, EC 2.3.2.2). Catalysed by gamma-glutamyltranspeptidase / glutathione hydrolase: ggt, CI807_26775.
- RX + Glutathione => R-S-Glutathione. RX + Glutathione <=> Halide + R-S-Glutathione (R03522, EC 2.5.1.18). Catalysed by glutathione S-transferase: CI807_05390, CI807_16425, CI807_17835, CI807_24295, CI807_27870, CI807_30315, CI807_30345.
- R-S-Glutathione => R-S-Cysteinylglycine + L-Glutamate. R-S-Glutathione + H2O <=> R-S-Cysteinylglycine + L-Glutamate (R03916, EC 2.3.2.2). Catalysed by gamma-glutamyltranspeptidase / glutathione hydrolase: ggt, CI807_26775.
- R-S-Cysteinylglycine => S-Substituted L-cysteine + Glycine. R-S-Cysteinylglycine + H2O <=> S-Substituted L-cysteine + Glycine (R04951, EC 3.4.11.1, 3.4.11.2). Catalysed by leucyl aminopeptidase: CI807_12170; aminopeptidase N: pepN.
- Glutathione <=> Cys-Gly + 5-Oxoproline (R11861, EC 4.3.2.7). Catalysed by glutathione-specific gamma-glutamylcyclotransferase: CI807_05180.
- NADP+ => NADPH. Isocitrate + NADP+ <=> 2-Oxoglutarate + CO2 + NADPH + H+ (R00267, EC 1.1.1.42). Catalysed by isocitrate dehydrogenase: CI807_18200, CI807_18205.
- NADP+ => NADPH. 6-Phospho-D-gluconate + NADP+ <=> D-Ribulose 5-phosphate + CO2 + NADPH + H+ (R01528, EC 1.1.1.44). Catalysed by 6-phosphogluconate dehydrogenase: gnd (CI807_20220).
- NADP+ => NADPH. 6-Phospho-D-gluconate + NADP+ <=> 6-Phospho-2-dehydro-D-gluconate + NADPH + H+ (R02034, EC 1.1.1.43). Catalysed by phosphogluconate 2-dehydrogenase: CI807_20330.
- NADP+ => NADPH. beta-D-Glucose 6-phosphate + NADP+ <=> D-Glucono-1,5-lactone 6-phosphate + NADPH + H+ (R02736, EC 1.1.1.363, 1.1.1.49). Catalysed by glucose-6-phosphate 1-dehydrogenase: CI807_20225, zwf (CI807_30470).
- L-Ornithine => Putrescine. L-Ornithine <=> Putrescine + CO2 (R00670, EC 4.1.1.17). Catalysed by ornithine decarboxylase: CI807_10970.

[Modules complete in this genome]
- Glutathione biosynthesis, glutamate => glutathione (M00118)
